One subsystem of Agrobacterium tumefaciens str. C58 SEED model (ModelSEED/ProjectNotebooks), a genome-scale metabolic model of Agrobacterium fabrum str. C58: 8 reactions and 13 genes.

reaction | equation | compartment | EC | gene rule | PMID
2-Methylpropanoyl-CoA:oxygen 2,3-oxidoreductase | O2 + 2 Isobutyryl-CoA → 2 H2O + 2 Methacrylyl-CoA | cytosol | 1.3.99.2 | peg.3869 | -
(S)-3-Hydroxyisobutyryl-CoA hydro-lyase | H2O + Methacrylyl-CoA ⇌ (S)-3-Hydroxyisobutyryl-CoA | cytosol | 4.2.1.17 | peg.1097 or peg.1824 | -
(S)-3-Hydroxyisobutyryl-CoA hydrolase | H2O + (S)-3-Hydroxyisobutyryl-CoA → CoA + H+ + 3-Hydroxyisobutyrate | cytosol | 3.1.2.4 | peg.3899 | -
3-Hydroxy-2-methylpropanoate:NAD+ oxidoreductase | NAD + 3-Hydroxyisobutyrate ⇌ NADH + H+ + 3-Oxo-2-methylpropanoate | cytosol | 1.1.1.31 | peg.1395 or peg.3549 or peg.3627 or peg.4169 or peg.4866 | -
2-Methyl-3-oxopropanoate:NAD+ oxidoreductase (CoA-propanoylating) | NAD + CoA + 3-Oxo-2-methylpropanoate ⇌ NADH + CO2 + Propionyl-CoA | cytosol | 1.2.1.27 | peg.970 | -
2-methylpropanoyl-CoA:enzyme N6-(dihydrolipoyl)lysine | Dihydrolipoamide + Isobutyryl-CoA ⇌ CoA + S-(2-Methylpropionyl)-dihydrolipoamide | cytosol | 2.3.1.168 | peg.3866 | -
rxn07431 | Lipoamide + 2-Methyl-1-hydroxypropyl-TPP ⇌ TPP + S-(2-Methylpropionyl)-dihydrolipoamide | cytosol | 1.2.4.4 | peg.3867 and peg.3868 | -
rxn07430 | TPP + H+ + 3-Methyl-2-oxobutanoate → CO2 + 2-Methyl-1-hydroxypropyl-TPP | cytosol | 1.2.4.4 | peg.3867 and peg.3868 | -

Genes: peg.3869, peg.1097, peg.1824, peg.970, peg.3867, peg.3868, peg.3899, peg.1395, peg.3549, peg.3627, peg.4169, peg.4866, peg.3866

Subsystem: Valine degradation